De Novo Triacylglycerol Biosynthesis TG(10:0/a-15:0/a-21:0) (SMP0108789, PW109832)

Organism: Bos taurus
Category: Metabolic

Summary:
A triglyceride (TG, triacylglycerol, TAG, or triacylglyceride) is an ester derived from glycerol and three fatty acids. Triglycerides are the main constituents of body fat in humans and other animals, as well as vegetable fat. They are also present in the blood to enable the bidirectional transference of adipose fat and blood glucose from the liver, and are a major component of human skin oils (Wikipedia). De novo biosynthesis of triglycerides is also known as the phosphatidic acid pathway, and it is mainly associated with the liver and adipose tissue. All membrane-localized enzymes are coloured dark green in the image. First, dihydroxyacetone phosphate (or glycerone phosphate) from glycolysis is used by the cytosolic enzyme glycerol-3-phosphate dehydrogenase [NAD(+)] to synthesize sn-glycerol 3-phosphate. Second, the mitochondrial outer membrane enzyme glycerol-3-phosphate acyltransferase esterifies an acyl-group to the sn-1 position of sn-glycerol 3-phosphate to form 1-acyl-sn-glycerol 3-phosphate (lysophosphatidic acid or LPA). The next three steps are localized to the endoplasmic reticulum membrane. The enzyme 1-acyl-sn-glycerol-3-phosphate acyltransferase converts LPA into phosphatidic acid (1,2-diacyl-sn-glycerol 3-phosphate) by esterifying an acyl-group to the sn-2 position of the glycerol backbone. Next, magnesium-dependent phosphatidate phosphatase catalyzes the conversion of phosphatidic acid into diacylglycerol. Last, the enzyme diacylglycerol O-acyltransferase synthesizes triacylglycerol from diacylglycerol and a fatty acyl-CoA.

Proteins:
Glycerol-3-phosphate dehydrogenase [NAD(+)], cytoplasmic (GPD1, Q5EA88); Dihydroxyacetone phosphate acyltransferase (GNPAT, A4IF87); Lipin 1 (LPIN1, E1BPE8); Diacylglycerol O-acyltransferase 1 (DGAT1, Q8MK44); 1-acyl-sn-glycerol-3-phosphate acyltransferase alpha (AGPAT1, Q95JH2)

Metabolites:
Anteisoheneicosanoyl-CoA; Anteisopentadecanoyl-CoA; Coenzyme A; DG(10:0/a-15:0/0:0); Decanoyl-CoA; Dihydroxyacetone phosphate; Glycerol 3-phosphate; Hydrogen Ion; LPA(10:0/0:0); NAD; NADH; PA(10:0/a-15:0); Phosphate; TG(10:0/a-15:0/a-21:0); Water

Steps:
1. NADH + Dihydroxyacetone phosphate + Hydrogen Ion => NAD + Glycerol 3-phosphate; catalysed by Glycerol-3-phosphate dehydrogenase [NAD(+)], cytoplasmic (GPD1)
2. Decanoyl-CoA + Glycerol 3-phosphate => Coenzyme A + LPA(10:0/0:0); catalysed by Dihydroxyacetone phosphate acyltransferase (GNPAT)
3. Transport: LPA(10:0/0:0) [Mitochondrial Outer Membrane] => LPA(10:0/0:0) [Endoplasmic Reticulum Membrane]
4. Anteisopentadecanoyl-CoA + LPA(10:0/0:0) => Coenzyme A + PA(10:0/a-15:0); catalysed by 1-acyl-sn-glycerol-3-phosphate acyltransferase alpha (AGPAT1)
5. Water + PA(10:0/a-15:0) => DG(10:0/a-15:0/0:0) + Phosphate; catalysed by Lipin 1 (LPIN1)
6. DG(10:0/a-15:0/0:0) + Anteisoheneicosanoyl-CoA => Coenzyme A + TG(10:0/a-15:0/a-21:0); catalysed by Diacylglycerol O-acyltransferase 1 (DGAT1)

Linked pathways:
Glycolysis via Dihydroxyacetone phosphate